One subsystem of 2016_01_18_meoh_models (marichards/methanococcus), a genome-scale metabolic model of an organism or community that the file does not name: 6 reactions and 4 genes.

1. ATP:4-amino-5-hydroxymethyl-2-methylpyrimidine 5-phosphotransferase, EC 2.7.1.49
   ATP + Toxopyrimidine <=> ADP + 4-Amino-5-phosphomethyl-2-methylpyrimidine  (cytosol)
   Genes: mmp1639

2. ATP:4-amino-2-methyl-5-phosphomethylpyrimidine phosphotransferase, EC 2.7.4.7
   ATP + 4-Amino-5-phosphomethyl-2-methylpyrimidine <=> ADP + 4-Amino-2-methyl-5-diphosphomethylpyrimidine  (cytosol)
   Genes: mmp1639

3. 2-Methyl-4-amino-5-hydroxymethylpyrimidine-diphosphate:4-methyl-5-, EC 2.5.1.3
   H+ + 4-Amino-2-methyl-5-diphosphomethylpyrimidine + 4-Methyl-5--2-phosphoethyl-thiazole <=> PPi + Thiamine phosphate  (cytosol)
   Genes: mmp1139

4. ATP:thiamin-phosphate phosphotransferase, EC 2.7.4.16
   ATP + Thiamine phosphate <=> ADP + TPP  (cytosol)
   Genes: mmp1124

5. ATP:4-methyl-5-(2-hydroxyethyl)-thiazole 2-phosphotransferase, EC 2.7.1.50
   ATP + 4-Methyl-5--2-hydroxyethyl-thiazole <=> ADP + 4-Methyl-5--2-phosphoethyl-thiazole  (cytosol)
   Genes: mmp1138

6. ATP:thiamine phosphotransferase, EC 2.7.1.89
   ATP + Thiamin => ADP + Thiamine phosphate  (cytosol)

Genes: mmp1639, mmp1139, mmp1124, mmp1138

Subsystem: Thiamin Biosynthesis